iCN718 strain model 470.3044: Pyruvate metabolism
Organism: Acinetobacter baumannii strain 470.3044
19 reactions and 26 genes.

1. Malic enzyme (NAD) (ME1), EC 1.1.1.38, 1.1.1.39
   L-Malate + NAD+ → CO2 + NADH + Pyruvate  (cytosol)
   Genes: ABAYE3731 or ABAYE1138

2. Phosphoenolpyruvate synthase (PPS), EC 2.7.9.2
   ATP C10H12N5O13P3 + H2O + Pyruvate → AMP C10H12N5O7P + 2 H+ + Phosphoenolpyruvate + Phosphate  (cytosol)
   Genes: ABAYE1391

3. Phosphoenolpyruvate carboxylase (PPC), EC 4.1.1.31
   CO2 + H2O + Phosphoenolpyruvate → H+ + Oxaloacetate + Phosphate  (cytosol)
   Genes: ABAYE0028

4. Phosphoenolpyruvate carboxykinase (GTP) (PEPCK_re), EC 4.1.1.32
   GTP C10H12N5O14P3 + Oxaloacetate ⇌ CO2 + GDP C10H12N5O11P2 + Phosphoenolpyruvate  (cytosol)
   Genes: ABAYE0818

5. ITPOXAL
   ITP C10H11N4O14P3 + Oxaloacetate ⇌ CO2 + IDP C10H11N4O11P2 + Phosphoenolpyruvate  (cytosol)

6. D-lactate dehydrogenase (LDH_D), EC 1.1.1.28
   D-Lactate + NAD+ ⇌ H+ + NADH + Pyruvate  (cytosol)
   Genes: ABAYE3796

7. L-lactate dehydrogenase (LDH_L), EC 1.1.1.27
   L-Lactate + NAD+ ⇌ H+ + NADH + Pyruvate  (cytosol)
   Genes: lldD [ABAYE3797]

8. L24DC
   CO2 + Pyruvate ⇌ Enol-oxaloacetate  (cytosol)
   Genes: ABAYE1027

9. Malic enzyme (NADP) (ME2), EC 1.1.1.40
   L-Malate + NADP+ → CO2 + NADPH + Pyruvate  (cytosol)
   Genes: ABAYE3731 or ABAYE1138

10. (S)-Malate:(acceptor) oxidoreductase (DMALRED), EC 1.1.5.4
   FAD + L-Malate → FADH2 + Oxaloacetate  (cytosol)
   Genes: ABAYE2869

11. Aldehyde dehydrogenase (acetaldehyde, NADP) (ALDD2y), EC 1.2.1.-, 1.2.1.4, 1.2.1.5
   Acetaldehyde + H2O + NADP+ ⇌ Acetate + 2 H+ + NADPH  (cytosol)
   Genes: ABAYE1028 or ABAYE1460 or ABAYE2837

12. Acetate kinase (ACKr), EC 2.7.2.1, 2.7.2.15
   Acetate + ATP C10H12N5O13P3 ⇌ Acetyl phosphate + ADP C10H12N5O10P2  (cytosol)
   Genes: ABAYE3282

13. Phosphotransacetylase (PTAr), EC 2.3.1.8
   Acetyl-CoA + Phosphate ⇌ Acetyl phosphate + CoA  (cytosol)
   Genes: ABAYE1138 or ABAYE3283

14. AADb
   Acetate + ATP C10H12N5O13P3 ⇌ Acetyl-adenylate + Diphosphate  (cytosol)
   Genes: ABAYE0179 or ABAYE1413 or ABAYE3766

15. AADa
   Acetyl-adenylate + CoA ⇌ Acetyl-CoA + AMP C10H12N5O7P  (cytosol)
   Genes: ABAYE0179 or ABAYE1413 or ABAYE3766

16. Acetyl-CoA C-acetyltransferase (ACACT1r), EC 2.3.1.9
   2 Acetyl-CoA → Acetoacetyl-CoA + CoA  (cytosol)
   Genes: ABAYE0629 or ABAYE0638 or ABAYE1916

17. 2-alpha-Hydroxyethylthiamine diphosphate lipoamide (ACLS_d)
   Hydroxy ethyl Thiamin diphosphate + Lipoamide C8H15NOS2 ⇌ S-Acetyldihydrolipoamide + Thiamine diphosphate  (cytosol)
   Genes: ABAYE0157 or (ABAYE1947 or ABAYE1948)

18. Lactoylglutathione lyase (LGTHL), EC 4.4.1.5
   Reduced glutathione + Methylglyoxal ⇌ (R)-S-Lactoylglutathione  (cytosol)
   Genes: ABAYE1052

19. Hydroxyacylglutathione hydrolase (GLYOX), EC 3.1.2.6
   H2O + (R)-S-Lactoylglutathione → Reduced glutathione + H+ + D-Lactate  (cytosol)
   Genes: ABAYE1362 or ABAYE1940

Genes: ABAYE1391, ABAYE3796, ABAYE1138, ABAYE3283, ABAYE3282, ABAYE0028, ABAYE3731, ABAYE0629, ABAYE0638, ABAYE1916, ABAYE1052, ABAYE1362, ABAYE1940, lldD, ABAYE2869, ABAYE1028, ABAYE1460, ABAYE2837, ABAYE0818, ABAYE0179, ABAYE1413, ABAYE3766, ABAYE0157, ABAYE1947, ABAYE1948, ABAYE1027